One subsystem of EMBL GEMs Pseudomonas putida KT2440, a genome-scale metabolic model of Pseudomonas putida KT2440: 133 reactions and 137 genes.
The model file names no subsystems; reactions are grouped by the subsystem or pathway that their identifiers have in BiGG, VMH, KEGG or MetaCyc, so a group may be only a fragment of its pathway.

1. 4-aminobenzoate synthase, EC 4.1.3.38
   4-amino-4-deoxychorismate => 4-Aminobenzoate + H+ + Pyruvate  (cytosol)
   Genes: NP_744071.1

2. 1-deoxy-D-xylulose 5-phosphate synthase, EC 2.2.1.7
   Glyceraldehyde 3-phosphate + H+ + Pyruvate => CO2 + 1-deoxy-D-xylulose 5-phosphate  (cytosol)
   Genes: NP_742690.2

3. 1-deoxy-D-xylulose reductoisomerase, EC 1.1.1.267
   1-deoxy-D-xylulose 5-phosphate + H+ + NADPH => 2-C-methyl-D-erythritol 4-phosphate + NADP+  (cytosol)
   Genes: NP_743754.1

4. 2-C-methyl-D-erythritol 4-phosphate cytidylyltransferase, EC 2.7.7.60
   2-C-methyl-D-erythritol 4-phosphate + CTP + H+ => 4-(cytidine 5'-diphospho)-2-C-methyl-D-erythritol + Diphosphate  (cytosol)
   Genes: NP_743771.1

5. 4-(cytidine 5'-diphospho)-2-C-methyl-D-erythritol kinase, EC 2.7.1.148
   4-(cytidine 5'-diphospho)-2-C-methyl-D-erythritol + ATP => 2-phospho-4-(cytidine 5'-diphospho)-2-C-methyl-D-erythritol + ADP + H+  (cytosol)
   Genes: NP_742884.1

6. 2-C-methyl-D-erythritol 2,4-cyclodiphosphate synthase, EC 4.6.1.12
   2-phospho-4-(cytidine 5'-diphospho)-2-C-methyl-D-erythritol => 2-C-methyl-D-erythritol 2,4-cyclodiphosphate + CMP  (cytosol)
   Genes: NP_743775.1

7. 2C-methyl-D-erythritol 2,4 cyclodiphosphate dehydratase
   2-C-methyl-D-erythritol 2,4-cyclodiphosphate + NADH => 1-hydroxy-2-methyl-2-(E)-butenyl 4-diphosphate + H2O + NAD+  (cytosol)
   Genes: NP_742706.1

8. 1-hydroxy-2-methyl-2-(E)-butenyl 4-diphosphate reductase (dmpp), EC 1.17.1.2
   H+ + 1-hydroxy-2-methyl-2-(E)-butenyl 4-diphosphate + NADH => Dimethylallyl diphosphate + H2O + NAD+  (cytosol)
   Genes: NP_743928.3

9. Dimethylallyltranstransferase, EC 2.5.1.1
   Dimethylallyl diphosphate + Isopentenyl diphosphate => Geranyl diphosphate + Diphosphate  (cytosol)
   Genes: NP_742691.1

10. Geranyltranstransferase, EC 2.5.1.10
   Geranyl diphosphate + Isopentenyl diphosphate => Farnesyl diphosphate + Diphosphate  (cytosol)
   Genes: NP_742691.1

11. Heme O synthase, EC 2.5.1.-
   Farnesyl diphosphate + H2O + Protoheme => Heme O + Diphosphate  (cytosol)
   Genes: NP_742280.1 or NP_742977.1

12. Octaprenyl pyrophosphate synthase, EC 2.5.1.90
   Farnesyl diphosphate + 5 Isopentenyl diphosphate => All-trans-Octaprenyl diphosphate + 5 Diphosphate  (cytosol)
   Genes: NP_742848.1

13. 1,4-dihydroxy-2-naphthoate octaprenyltransferase
   1,4-Dihydroxy-2-naphthoate + All-trans-Octaprenyl diphosphate => 2-Demethylmenaquinone 8 + CO2 + H+ + Diphosphate  (cytosol)

14. S-adenosylmethione:2-demethylmenaquinone methyltransferase
   2-Demethylmenaquinone 8 + S-Adenosyl-L-methionine => S-Adenosyl-L-homocysteine + H+ + Menaquinone 8  (cytosol)
   Genes: NP_744234.1 or NP_747113.1

15. Hydroxybenzoate octaprenyltransferase, EC 2.5.1.39
   4-Hydroxybenzoate + All-trans-Octaprenyl diphosphate => 3-Octaprenyl-4-hydroxybenzoate + Diphosphate  (cytosol)
   Genes: NP_747419.1

16. Octaprenyl-hydroxybenzoate decarboxylase, EC 4.1.1.98
   3-Octaprenyl-4-hydroxybenzoate + H+ => 2-Octaprenylphenol + CO2  (cytosol)
   Genes: NP_747314.2

17. 2-Octaprenylphenol hydroxylase
   2-Octaprenylphenol + 0.5 O2 => 2-Octaprenyl-6-hydroxyphenol  (cytosol)
   Genes: YP_009237195.1

18. Undecaprenyl diphosphate synthase, EC 2.5.1, 2.5.1.31, 2.5.1.
   Farnesyl diphosphate + 8 Isopentenyl diphosphate => 8 Diphosphate + Undecaprenyl diphosphate  (cytosol)
   Genes: NP_743752.1

19. Isopentenyl-diphosphate D-isomerase, EC 5.3.3.2
   Isopentenyl diphosphate <=> Dimethylallyl diphosphate  (cytosol)
   Genes: NP_742728.1

20. 1-hydroxy-2-methyl-2-(E)-butenyl 4-diphosphate reductase (ipdp), EC 1.17.1.2
   H+ + 1-hydroxy-2-methyl-2-(E)-butenyl 4-diphosphate + NADH => H2O + Isopentenyl diphosphate + NAD+  (cytosol)
   Genes: NP_742768.1 or NP_743928.3

21. Pyridoxine 5'-phosphate synthase
   1-deoxy-D-xylulose 5-phosphate + NAD+ + O-Phospho-4-hydroxy-L-threonine => CO2 + H+ + 2 H2O + NADH + Pyridoxine 5'-phosphate + Phosphate  (cytosol)
   Genes: NP_742569.1 and NP_743594.1

22. Pyridoxine 5'-phosphate oxidase, EC 1.4.3.5
   O2 + Pyridoxine 5'-phosphate => Hydrogen peroxide + Pyridoxal 5'-phosphate  (cytosol)
   Genes: NP_743290.1

23. Pyridoxal 5-phosphate phosphatase, EC 3.1.3.74
   H2O + Pyridoxal 5'-phosphate => Phosphate + Pyridoxal  (cytosol)
   Genes: NP_747458.1

24. Pyridoxal kinase, EC 2.7.1.35
   ATP + Pyridoxal => ADP + H+ + Pyridoxal 5'-phosphate  (cytosol)

25. Pyridoxine 5-phosphate phosphatase, EC 3.1.3.74
   H2O + Pyridoxine 5'-phosphate => Phosphate + Pyridoxine  (cytosol)
   Genes: NP_747458.1

26. Thiazole phosphate synthesis
   ATP + L-Cysteine + 1-deoxy-D-xylulose 5-phosphate + L-Tyrosine => 4-Methyl-5-(2-phosphoethyl)-thiazole + L-Alanine + AMP + CO2 + H+ + H2O + Diphosphate + 4-Hydroxy-benzyl alcohol  (cytosol)
   Genes: NP_742682.1

27. Thiamine-phosphate diphosphorylase, EC 2.5.1.3
   2-Methyl-4-amino-5-hydroxymethylpyrimidine diphosphate + 4-Methyl-5-(2-phosphoethyl)-thiazole + H+ => Diphosphate + Thiamin monophosphate  (cytosol)
   Genes: NP_746888.1

28. Thiamine-phosphate kinase, EC 2.7.4.16
   ATP + Thiamin monophosphate => ADP + Thiamine diphosphate  (cytosol)
   Genes: NP_742682.1 or NP_747146.1

29. Thiamin pyrophosphatase, EC 3.6.1.15
   H2O + Thiamine diphosphate => H+ + Phosphate + Thiamin monophosphate  (cytosol)
   Genes: NP_745786.1 or NP_746143.1

30. Acidphosphatase, EC 3.1.3.2
   2 H2O + Thiamine diphosphate => H+ + 2 Phosphate + Thiamin  (cytosol)

31. S-adenosylmethione:2-demthylmenaquinole methyltransferase (menaquinone 8), EC 2.1.1.163
   2-Demethylmenaquinol 8 + S-Adenosyl-L-methionine => S-Adenosyl-L-homocysteine + H+ + Menaquinol 8  (cytosol)
   Genes: NP_747113.1

32. 4-amino-2-methyl-5-phosphomethylpyrimidine synthetase
   5-amino-1-(5-phospho-D-ribosyl)imidazole + H2O + NAD+ => 4-Amino-2-methyl-5-phosphomethylpyrimidine + 2 Formate + 3 H+ + NADH  (cytosol)
   Genes: NP_747025.1

33. Phosphomethylpyrimidine kinase, EC 2.7.4.7
   4-Amino-2-methyl-5-phosphomethylpyrimidine + ATP => 2-Methyl-4-amino-5-hydroxymethylpyrimidine diphosphate + ADP  (cytosol)
   Genes: NP_746887.1 or NP_746888.1

34. 2-Methyl-4-amino-5-hydroxymethylpyrimidine diphosphatase
   2-Methyl-4-amino-5-hydroxymethylpyrimidine diphosphate + H2O => 4-Amino-2-methyl-5-phosphomethylpyrimidine + H+ + Phosphate  (cytosol)
   Genes: NP_745786.1 or NP_746143.1

35. 5-amino-6-(5-phosphoribosylamino)uracil reductase, EC 1.1.1.193
   5-Amino-6-(5'-phosphoribosylamino)uracil + H+ + NADPH => 5-Amino-6-(5'-phosphoribitylamino)uracil + NADP+  (cytosol)
   Genes: NP_742677.1

36. Pyrimidine phosphatase, EC 3.1.3.-
   5-Amino-6-(5'-phosphoribitylamino)uracil + H2O => 4-(1-D-Ribitylamino)-5-aminouracil + Phosphate  (cytosol)
   Genes: NP_746674.1

37. Riboflavin synthase, EC 2.5.1.78
   4-(1-D-Ribitylamino)-5-aminouracil + 3,4-dihydroxy-2-butanone 4-phosphate => 6,7-Dimethyl-8-(1-D-ribityl)lumazine + 2 H2O + Phosphate  (cytosol)
   Genes: NP_742680.1 or NP_745060.1

38. Riboflavin synthase, EC 2.5.1.9
   2 6,7-Dimethyl-8-(1-D-ribityl)lumazine => 4-(1-D-Ribitylamino)-5-aminouracil + Riboflavin  (cytosol)
   Genes: NP_742678.1

39. Flavin reductase (NAD), EC 1.5.1.41
   H+ + NADH + Riboflavin => NAD+ + Reduced riboflavin  (cytosol)
   Genes: NP_747313.1

40. Riboflavin kinase, EC 2.7.1.26
   ATP + Riboflavin => ADP + FMN + H+  (cytosol)
   Genes: NP_742764.1 or NP_744202.1

41. FMN adenylyltransferase, EC 2.7.7.2
   ATP + FMN + H+ => FAD + Diphosphate  (cytosol)
   Genes: NP_742764.1

42. FMN reductase, EC 1.5.1.42
   FMN + H+ + NADH => Reduced FMN + NAD+  (cytosol)
   Genes: NP_742477.1 or NP_744908.2 or NP_746257.1 or NP_747313.1

43. FMN reductase, EC 1.5.1.39
   FMN + H+ + NADPH => Reduced FMN + NADP+  (cytosol)
   Genes: NP_742404.1 or NP_744908.2 or NP_746257.1 or NP_747313.1

44. Aspartate 1-decarboxylase, EC 4.1.1.15
   L-Aspartate + H+ => Beta-Alanine + CO2  (cytosol)
   Genes: NP_744697.1

45. Pantothenate synthase, EC 6.3.2.1
   Beta-Alanine + ATP + (R)-Pantoate => AMP + H+ + (R)-Pantothenate + Diphosphate  (cytosol)
   Genes: NP_746809.1

46. Pantothenate kinase, EC 2.7.1.33
   ATP + (R)-Pantothenate => D-4'-Phosphopantothenate + ADP + H+  (cytosol)
   Genes: NP_742604.1

47. L-aspartate oxidase, EC 1.4.3.16
   L-Aspartate + O2 => H+ + Hydrogen peroxide + Iminoaspartate  (cytosol)
   Genes: NP_743584.1

48. Quinolinate synthase, EC 2.5.1.72
   Dihydroxyacetone phosphate + Iminoaspartate => 2 H2O + Phosphate + Quinolinate  (cytosol)
   Genes: NP_743391.1

49. Nicotinate-nucleotide diphosphorylase (carboxylating), EC 2.4.2.19
   2 H+ + 5-Phospho-alpha-D-ribose 1-diphosphate + Quinolinate => CO2 + Nicotinate D-ribonucleotide + Diphosphate  (cytosol)
   Genes: NP_742948.1

50. Biotin synthase (ala-L producing)
   L-Cysteine + Dethiobiotin => L-Alanine + Biotin + 2 H+  (cytosol)
   Genes: NP_742529.1

51. Biotin synthase, EC 2.8.1.6
   Dethiobiotin + 2 Sulfur <=> Biotin + Hydrogen sulfide  (cytosol)

52. Biotin synthase, EC 2.8.1.6
   S-Adenosyl-L-methionine + Dethiobiotin + Sulfur => Biotin + 5'-Deoxyadenosine + H+ + L-Methionine  (cytosol)
   Genes: NP_742529.1

53. 5'-deoxyadenosine nuclosidase
   5'-Deoxyadenosine + H2O => 5'-deoxyribose + Adenine  (cytosol)
   Genes: NP_745397.1

54. Chorismate pyruvate lyase, EC 4.1.3.40
   Chorismate => 4-Hydroxybenzoate + Pyruvate  (cytosol)
   Genes: NP_747418.1

55. Cyclic pyranopterin monophosphate synthase, EC 4.1.99.18
   GTP + H2O => Cyclic pyranopterin monophosphate + Diphosphate  (cytosol)
   Genes: NP_743452.1 and NP_744120.1

56. Molybdopterin synthase
   Cyclic pyranopterin monophosphate + Cu2+ + 2 MoaD Protein with thiocarboxylate => 5 H+ + 2 MoaD Protein with carboxylate + Molybdopterin  (cytosol)
   Genes: NP_743453.1 and NP_743454.1

57. Molybdopterin synthase sulfurylase
   ATP + H+ + MoaD Protein with carboxylate => MoaD Protein with bound AMP + Diphosphate  (cytosol)
   Genes: NP_742896.1

58. MoaD sulfuration (nadh, assumed)
   IscS with bound sulfur + MoaD Protein with bound AMP + NADH => AMP + IscS sulfur acceptor protein + MoaD Protein with thiocarboxylate + NAD+  (cytosol)
   Genes: NP_743003.1 and NP_743453.1

59. ISC Cysteine desulfuration
   L-Cysteine + IscS sulfur acceptor protein => L-Alanine + IscS with bound sulfur  (cytosol)
   Genes: NP_743003.1

60. ISC [2Fe-2S] regeneration
   [2Fe-1S] desulfurated iron-sulfur cluster + IscS with bound sulfur + IscU scaffold protein => 4 H+ + IscS sulfur acceptor protein + IscU with bound [2Fe-2S] cluster  (cytosol)
   Genes: NP_743003.1 and NP_743004.1

61. ISC [2Fe-2S] Synthesis II
   FADH2 + 2 Fe2+ + 2 IscS with bound sulfur + IscU with bound [2Fe-2S] cluster => FAD + 6 H+ + 2 IscS sulfur acceptor protein + IscU with two bound [2Fe-2S] clusters  (cytosol)
   Genes: NP_743003.1 and NP_743004.1 and NP_747326.1

62. ISC [4Fe-4S] Reduction
   FADH2 + 2 H+ + IscU with two bound [2Fe-2S] clusters => FAD + IscU with bound [4Fe-4S] cluster  (cytosol)
   Genes: NP_743004.1

63. ISC [4Fe-4S] Transfer
   4 H+ + IscU with bound [4Fe-4S] cluster => [4Fe-4S] iron-sulfur cluster + IscU scaffold protein  (cytosol)
   Genes: NP_743004.1 and NP_743005.1

64. Lipoate synthase
   [4Fe-4S] iron-sulfur cluster + 2 S-Adenosyl-L-methionine + H+ + NAD+ + Octanoate (protein bound) => [2Fe-2S] iron-sulfur cluster + 2 5'-Deoxyadenosine + 2 Fe2+ + Lipoate (protein bound) + 2 L-Methionine + NADH  (cytosol)
   Genes: NP_746905.1

65. Biotin synthase
   [2Fe-2S] iron-sulfur cluster + S-Adenosyl-L-methionine + Dethiobiotin => [2Fe-1S] desulfurated iron-sulfur cluster + Biotin + 5'-Deoxyadenosine + H+ + L-Methionine  (cytosol)
   Genes: NP_742529.1

66. Ferrochelatase, EC 4.99.1.1
   Fe2+ + Protoporphyrin => 2 H+ + Protoheme  (cytosol)
   Genes: NP_742905.1

67. Sirohydrochlorin ferrochelatase, EC 4.99.1.4
   Fe2+ + Sirohydrochlorin => 3 H+ + Siroheme  (cytosol)
   Genes: NP_746129.1

68. ISC [2Fe-2S] Transfer
   4 H+ + IscU with bound [2Fe-2S] cluster => [2Fe-2S] iron-sulfur cluster + IscU scaffold protein  (cytosol)
   Genes: NP_743004.1 and NP_743005.1

69. Molybdopterin adenylyltransferase, EC 2.7.7.75
   ATP + H+ + Molybdopterin => Adenylated molybdopterin + Diphosphate  (cytosol)
   Genes: NP_746709.1

70. Bis-molybdenum cofactor synthase
   Molybdenum cofactor + Adenylated molybdopterin => AMP + Bis-molybdenum cofactor + Cu2+  (cytosol)
   Genes: NP_744272.1

71. Bis-molybdopterin guanine dinucleotide synthase (single GDP)
   Bis-molybdenum cofactor + GTP + H+ => Bis-molybdopterin mono-guanine dinucleotide + Diphosphate  (cytosol)
   Genes: NP_745595.1

72. Bis-molybdopterin guanine dinucleotide synthase
   Bis-molybdopterin mono-guanine dinucleotide + GTP + H+ => Bis-molybdopterin guanine dinucleotide + Diphosphate  (cytosol)
   Genes: NP_745595.1

73. Molybdenum cofactor synthase
   2 H+ + Molybdate + Adenylated molybdopterin => AMP + Cu2+ + H2O + Molybdenum cofactor  (cytosol)
   Genes: NP_744272.1

74. 3,4-Dihydroxy-2-butanone-4-phosphate synthase, EC 4.1.99.12
   D-Ribulose 5-phosphate => 3,4-dihydroxy-2-butanone 4-phosphate + Formate + H+  (cytosol)
   Genes: NP_742679.3 or NP_742693.1 or NP_745943.1

75. Dihydrofolate synthase, EC 6.3.2.17
   ATP + Dihydropteroate + L-Glutamate => ADP + 7,8-Dihydrofolate + H+ + Phosphate  (cytosol)
   Genes: NP_744147.1

76. Dihydrofolate reductase, EC 1.5.1.3
   7,8-Dihydrofolate + H+ + NADPH <=> NADP+ + 5,6,7,8-Tetrahydrofolate  (cytosol)
   Genes: NP_746741.1 or NP_747233.1

77. Erythrose 4-phosphate dehydrogenase, EC 1.2.1.72
   D-Erythrose 4-phosphate + H2O + NAD+ <=> 4-Phospho-D-erythronate + 2 H+ + NADH  (cytosol)
   Genes: NP_747067.1

78. Erythronate 4-phosphate (4per) dehydrogenase, EC 1.1.1.290
   4-Phospho-D-erythronate + NAD+ <=> H+ + NADH + 2-Oxo-3-hydroxy-4-phosphobutanoate  (cytosol)
   Genes: NP_744266.1 or NP_744678.1

79. O-Phospho-4-hydroxy-L-threonine:2-oxoglutarate aminotransferase, EC 2.6.1.52
   L-Glutamate + 2-Oxo-3-hydroxy-4-phosphobutanoate <=> 2-Oxoglutarate + O-Phospho-4-hydroxy-L-threonine  (cytosol)
   Genes: NP_743924.1

80. 4-Hydroxy-L-threonine synthase, EC 4.2.3.1
   H2O + O-Phospho-4-hydroxy-L-threonine => 4-Hydroxy-L-threonine + Phosphate  (cytosol)
   Genes: NP_743629.1

81. 4-Hydroxy-L-threonine kinase, EC 2.7.1
   4-Hydroxy-L-threonine + ATP => ADP + H+ + O-Phospho-4-hydroxy-L-threonine  (cytosol)

82. FAD reductase, EC 1.5.1.45
   FAD + H+ + NADH => FADH2 + NAD+  (cytosol)
   Genes: NP_744841.2 or NP_747313.1

83. Fe(III) reduction
   FADH2 + 2 Fe3+ => FAD + 2 Fe2+ + 2 H+  (cytosol)
   Genes: NP_747313.1

84. GDP diphosphokinase, EC 2.7.6.5
   ATP + GDP => AMP + H+ + Guanosine 3',5'-bis(diphosphate)  (cytosol)
   Genes: NP_744598.1

85. Guanosine-3',5'-bis(diphosphate) 3'-diphosphatase, EC 3.1.7.2
   H2O + Guanosine 3',5'-bis(diphosphate) => GDP + Diphosphate  (cytosol)
   Genes: NP_744598.1 or NP_747403.1

86. Gamma-glutamylcysteine synthetase, EC 6.3.2.2
   ATP + L-Cysteine + L-Glutamate => ADP + Gamma-L-Glutamyl-L-cysteine + H+ + Phosphate  (cytosol)
   Genes: NP_742411.1

87. Glutathione synthetase, EC 6.3.2.3
   ATP + Gamma-L-Glutamyl-L-cysteine + Glycine => ADP + Reduced glutathione + H+ + Phosphate  (cytosol)
   Genes: NP_747095.1

88. Formaldehyde glutathione ligase (spontaneous), EC 4.4.1.22
   Formaldehyde + Reduced glutathione <=> Hydroxymethylglutathione  (cytosol)
   Genes: none (spontaneous)

89. Formaldehyde dehydrogenase, EC 1.1.1, 1.1.1.284
   Hydroxymethylglutathione + NAD+ <=> S-Formylglutathione + H+ + NADH  (cytosol)
   Genes: NP_743773.1

90. S-Formylglutathione hydralase, EC 3.1.2.12
   S-Formylglutathione + H2O => Formate + Reduced glutathione + H+  (cytosol)
   Genes: NP_743774.1

91. Glutathione oxidoreductase, EC 1.8.1.7
   Oxidized glutathione + H+ + NADPH <=> 2 Reduced glutathione + NADP+  (cytosol)
   Genes: NP_745949.1

92. Glutathione hydralase (periplasmic), EC 3.4.19, 3.4.19.13
   Reduced glutathione + H2O => Cys-Gly + L-Glutamate  (periplasm)
   Genes: NP_746768.1

93. GTP cyclohydrolase I, EC 3.5.4.16
   GTP + H2O => 2-Amino-4-hydroxy-6-(erythro-1,2,3-trihydroxypropyl)dihydropteridine triphosphate + Formate + H+  (cytosol)
   Genes: NP_743978.1 or NP_744660.1

94. Dihydroneopterin triphosphate pyrophosphatase, EC 3.6.1.67
   2-Amino-4-hydroxy-6-(erythro-1,2,3-trihydroxypropyl)dihydropteridine triphosphate + H2O => Dihydroneopterin monophosphate + H+ + Diphosphate  (cytosol)
   Genes: NP_743223.1 or NP_743507.1 or NP_746377.2 or NP_746626.1 or NP_747240.1 or NP_747247.1

95. Dihydroneopterin monophosphate dephosphorylase, EC 3.6.1.-
   Dihydroneopterin monophosphate + H2O => Dihydroneopterin + Phosphate  (cytosol)
   Genes: NP_745786.1 or NP_746377.2 or NP_746626.1 or NP_747240.1 or NP_747247.1

96. GTP diphosphokinase, EC 2.7.6.5
   ATP + GTP => AMP + Guanosine 3'-diphosphate 5'-triphosphate + H+  (cytosol)
   Genes: NP_743813.1 or NP_744598.1

97. Guanosine 3'-diphosphate 5'-triphosphate 3'-diphosphatase, EC 3.1.7.2
   Guanosine 3'-diphosphate 5'-triphosphate + H2O => GTP + Diphosphate  (cytosol)
   Genes: NP_744598.1

98. Guanosine-5'-triphosphate,3'-diphosphate diphosphatase, EC 3.6.1.40
   Guanosine 3'-diphosphate 5'-triphosphate + H2O => H+ + Phosphate + Guanosine 3',5'-bis(diphosphate)  (cytosol)
   Genes: NP_747317.1

99. Hydroxyethylthiazole kinase, EC 2.7.1.50
   4-Methyl-5-(2-hydroxyethyl)-thiazole + ATP => 4-Methyl-5-(2-phosphoethyl)-thiazole + ADP + H+  (cytosol)

100. Hydroxymethylpyrimidine kinase (ATP), EC 2.7.1.49
   4-Amino-5-hydroxymethyl-2-methylpyrimidine + ATP => 4-Amino-2-methyl-5-phosphomethylpyrimidine + ADP + H+  (cytosol)
   Genes: NP_742946.1 or NP_746887.1 or NP_746888.1

101. Isochorismate synthase, EC 5.4.4.2
   Chorismate <=> Isochorismate  (cytosol)

102. Isochorismatase, EC 3.3.2.1
   H2O + Isochorismate => 2,3-Dihydro-2,3-dihydroxybenzoate + Pyruvate  (cytosol)

103. 2,3-dihydro-2,3-dihydroxybenzoate dehydrogenase, EC 1.3.1.28
   2,3-Dihydro-2,3-dihydroxybenzoate + NAD+ <=> 2,3-Dihydroxybenzoate + H+ + NADH  (cytosol)
   Genes: NP_745133.1

104. 2,3-dihydroxybenzoate adenylate synthase, EC 2.7.7.58
   2,3-Dihydroxybenzoate + ATP + H+ => (2,3-Dihydroxybenzoyl)adenylate + Diphosphate  (cytosol)

105. Enterochelin synthase
   3 (2,3-Dihydroxybenzoyl)adenylate + 3 L-seryl-AMP => 6 AMP + Enterochelin + 6 H+  (cytosol)
   Genes: NP_743343.1

106. Lipoyl(octanoyl) transferase
   H+ + Octanoyl-ACP (n-C8:0ACP) => Acyl carrier protein + Octanoate (protein bound)  (cytosol)
   Genes: NP_746906.1

107. 3-methyl-2-oxobutanoate hydroxymethyltransferase, EC 2.1.2.11
   3-Methyl-2-oxobutanoate + H2O + 5,10-Methylenetetrahydrofolate => 2-Dehydropantoate + 5,6,7,8-Tetrahydrofolate  (cytosol)
   Genes: NP_746808.1

108. 2-dehydropantoate 2-reductase, EC 1.1.1.169
   2-Dehydropantoate + H+ + NADPH => NADP+ + (R)-Pantoate  (cytosol)
   Genes: NP_743510.1 or NP_744474.1 or NP_745142.1

109. NAD diphosphatase, EC 3.6.1.9
   H2O + NAD+ => AMP + 2 H+ + NMN  (cytosol)
   Genes: NP_746157.1 or NP_746390.1

110. NMN nucleosidase, EC 3.2.2.14
   H2O + NMN => H+ + Nicotinamide + Alpha-D-Ribose 5-phosphate  (cytosol)

111. Nicotinamidase, EC 3.5.1.19
   H2O + Nicotinamide => Nicotinate + Ammonium  (cytosol)
   Genes: NP_742872.1 or NP_744382.1 or NP_747349.1 or NP_747356.1

112. Nicotinic acid mononucleotide pyrophosphorylase, EC 6.3.4.21
   ATP + H2O + Nicotinate + 5-Phospho-alpha-D-ribose 1-diphosphate => ADP + Nicotinate D-ribonucleotide + Phosphate + Diphosphate  (cytosol)
   Genes: NP_746973.1

113. NAD kinase, EC 2.7.1.23
   ATP + NAD+ => ADP + H+ + NADP+  (cytosol)
   Genes: NP_744162.1

114. NAD synthase (nh3), EC 6.3.1.5
   ATP + Deamino-NAD+ + Ammonium => AMP + H+ + NAD+ + Diphosphate  (cytosol)
   Genes: NP_745163.1

115. Nmn hydrolysis, EC 3.1.3.5
   H2O + NMN => Phosphate + N Ribosylnicotinamide C11H15N2O5  (extracellular space)
   Genes: NP_744490.1

116. Naphthoate synthase, EC 4.1.3.36
   O-Succinylbenzoyl-CoA => CoA + 1,4-Dihydroxy-2-naphthoate  (cytosol)
   Genes: NP_743815.1

117. Phosphopantothenoylcysteine decarboxylase, EC 4.1.1.36
   N-((R)-4-Phosphopantothenoyl)-L-cysteine + H+ => CO2 + Pantetheine 4'-phosphate  (cytosol)
   Genes: NP_747386.1

118. Pantetheine-phosphate adenylyltransferase, EC 2.7.7.3
   ATP + H+ + Pantetheine 4'-phosphate => Dephospho-CoA + Diphosphate  (cytosol)
   Genes: NP_747224.1

119. Dephospho-CoA kinase, EC 2.7.1.24
   ATP + Dephospho-CoA => ADP + CoA + H+  (cytosol)
   Genes: NP_742792.1

120. Ribosylnicotinamide kinase, EC 2.7.1.22
   ATP + N Ribosylnicotinamide C11H15N2O5 => ADP + H+ + NMN  (cytosol)
   Genes: NP_746335.1

121. (L-seryl)adenylate synthase
   ATP + H+ + L-Serine <=> Diphosphate + L-seryl-AMP  (cytosol)
   Genes: NP_745918.1

122. Coproporphyrinogen oxidase (O2 required), EC 1.3.3.3
   Coproporphyrinogen III + 2 H+ + O2 => 2 CO2 + 2 H2O + Protoporphyrinogen IX  (cytosol)
   Genes: NP_742243.1

123. Protoporphyrinogen oxidase (aerobic), EC 1.3.3.4
   1.5 O2 + Protoporphyrinogen IX => 3 H2O + Protoporphyrin  (cytosol)
   Genes: NP_742597.1 or NP_742895.1

124. Oxygen Independent coproporphyrinogen-III oxidase, EC 1.3.99.22
   2 S-Adenosyl-L-methionine + Coproporphyrinogen III => 2 CO2 + 2 5'-Deoxyadenosine + 2 L-Methionine + Protoporphyrinogen IX  (cytosol)
   Genes: NP_746380.1 or NP_747202.1

125. Glutamate-1-semialdehyde aminotransferase, EC 5.4.3.8
   L-Glutamate 1-semialdehyde <=> 5-Amino-4-oxopentanoate  (cytosol)
   Genes: NP_746889.1

126. Porphobilinogen synthase, EC 4.2.1.24
   2 5-Amino-4-oxopentanoate => H+ + 2 H2O + Porphobilinogen  (cytosol)
   Genes: NP_745057.1 or NP_745465.1

127. Hydroxymethylbilane synthase, EC 4.3.1.8
   H2O + 4 Porphobilinogen => Hydroxymethylbilane + 4 Ammonium  (cytosol)
   Genes: NP_742355.1

128. Uroporphyrinogen-III synthase, EC 4.2.1.75
   Hydroxymethylbilane => H2O + Uroporphyrinogen III  (cytosol)
   Genes: NP_742356.1

129. Uroporphyrinogen methyltransferase, EC 2.1.1.107
   2 S-Adenosyl-L-methionine + Uroporphyrinogen III => 2 S-Adenosyl-L-homocysteine + Dihydrosirohydrochlorin + H+  (cytosol)
   Genes: NP_742357.1 or NP_744240.1 or NP_746129.1

130. Sirohydrochlorin dehydrogenase (NAD), EC 1.3.1.76
   Dihydrosirohydrochlorin + NAD+ => H+ + NADH + Sirohydrochlorin  (cytosol)
   Genes: NP_746129.1

131. Uroporphyrinogen decarboxylase (uroporphyrinogen III), EC 4.1.1.37
   4 H+ + Uroporphyrinogen III => 4 CO2 + Coproporphyrinogen III  (cytosol)
   Genes: NP_747175.1

132. Glutamyl-tRNA reductase, EC 1.2.1.70
   L-Glutamyl-tRNA(Glu) + H+ + NADPH => L-Glutamate 1-semialdehyde + NADP+ + TRNA (Glu)  (cytosol)
   Genes: NP_742893.1

133. Glutamyl-tRNA synthetase, EC 6.1.1.24
   ATP + L-Glutamate + TRNA (Glu) => AMP + L-Glutamyl-tRNA(Glu) + Diphosphate  (cytosol)
   Genes: NP_744128.1 or NP_746803.1

Subsystem: Cofactor and Prosthetic Group Biosynthesis